AOryzifermentans (Anna-cell/mimeco): L-tyrosine biosynthesis III
Organism: an organism or community that the file does not name
4 reactions and 5 genes.

1. L-arogenate:NAD+ oxidoreductase (rxn00525_c0), EC 1.3.1.43
   NAD + Pretyrosine => CO2 + NADH + L-Tyrosine  (cytosol)
   Genes: WP_193561058.1
   KEGG R00732; MetaNetX MNXR106658

2. Chorismate pyruvatemutase (rxn01256_c0), EC 5.4.99.5
   Chorismate => Prephenate  (cytosol)
   Genes: WP_006117437.1
   KEGG R01715; MetaNetX MNXR96708

3. L-arogenate:2-oxoglutarate aminotransferase (rxn01270_c0), EC 2.6.1.78
   Oxaloacetate + Pretyrosine <=> L-Aspartate + Prephenate  (cytosol)
   Genes: WP_035353357.1 or WP_089179365.1 or WP_089179366.1
   KEGG R01731; MetaNetX MNXR107146

4. L-arogenate:2-oxoglutarate aminotransferase (rxn05036_c0), EC 2.6.1.79
   2-Oxoglutarate + Pretyrosine <=> L-Glutamate + Prephenate  (cytosol)
   Genes: WP_089179365.1 or WP_089179366.1
   KEGG R07276; MetaNetX MNXR110959

Genes: WP_193561058.1, WP_006117437.1, WP_035353357.1, WP_089179365.1, WP_089179366.1